A KEGG organism pathway
Organism: Kaistella carnis (Prokaryotes > Bacteria > Bacteroidota > Kaistella) (part 2 of 6)
The steps and any description are KEGG's general ones. This genome's genes are matched to them by orthology.

## Reaction sequence 8
Step 1: Oxaloacetate <=> Phosphoenolpyruvate. ATP + Oxaloacetate <=> ADP + Phosphoenolpyruvate + CO2 (R00341, EC 4.1.1.49). Catalysed by phosphoenolpyruvate carboxykinase (ATP): pckA (EIB73_09050).
Step 2: Phosphoenolpyruvate <=> 2-Phospho-D-glycerate. Reaction R00658 (EIB73_08450), as in step 9 of reaction sequence 6.
Step 3: 2-Phospho-D-glycerate <=> 3-Phospho-D-glycerate. Reaction R01518 (EIB73_02645), as in step 8 of reaction sequence 6.
Step 4: 3-Phospho-D-glycerate <=> 3-Phospho-D-glyceroyl phosphate. Reaction R01512 (EIB73_10395), as in step 7 of reaction sequence 6.
Step 5: 3-Phospho-D-glyceroyl phosphate <=> D-Glyceraldehyde 3-phosphate. Reaction R01061 (gap, EIB73_11960), as in step 6 of reaction sequence 6. Alternatively: Reaction R01063 (EIB73_11960), as in step 6 of reaction sequence 6.
Step 6: D-Glyceraldehyde 3-phosphate <=> Glycerone phosphate. Reaction R01015 (EIB73_02085), as in step 5 of reaction sequence 6.
Step 7: Glycerone phosphate + D-Glyceraldehyde 3-phosphate <=> D-Fructose 1,6-bisphosphate. Reaction R01068 (EIB73_09825, EIB73_11965), as in step 4 of reaction sequence 6.
Step 8: D-Fructose 1,6-bisphosphate <=> D-Fructose 6-phosphate. D-Fructose 1,6-bisphosphate + H2O <=> D-Fructose 6-phosphate + Orthophosphate (R00762, EC 3.1.3.11). Catalysed by fructose-1,6-bisphosphatase I: EIB73_13805.

## Reaction sequence 9
Step 1: ADP <=> dADP. dADP + Thioredoxin disulfide + H2O <=> Thioredoxin + ADP (R02017, EC 1.17.4.1). Catalysed by ribonucleoside-diphosphate reductase alpha chain: EIB73_03375, EIB73_14150; ribonucleoside-diphosphate reductase beta chain: EIB73_14140.
Step 2: dADP <=> dATP. ATP + dADP <=> ADP + dATP (R01137, EC 2.7.4.6). Catalysed by nucleoside-diphosphate kinase: EIB73_02490.
Step 3: New starting compound: GDP <=> dGDP. dGDP + Thioredoxin disulfide + H2O <=> GDP + Thioredoxin (R02019, EC 1.17.4.1). Catalysed by ribonucleoside-diphosphate reductase alpha chain: EIB73_03375, EIB73_14150; ribonucleoside-diphosphate reductase beta chain: EIB73_14140.
Step 4: dGDP <=> dGTP. ATP + dGDP <=> ADP + dGTP (R01857, EC 2.7.4.6). Catalysed by nucleoside-diphosphate kinase: EIB73_02490.
Step 5: New starting compound: CDP <=> dCDP. dCDP + Thioredoxin disulfide + H2O <=> Thioredoxin + CDP (R02024, EC 1.17.4.1). Catalysed by ribonucleoside-diphosphate reductase alpha chain: EIB73_03375, EIB73_14150; ribonucleoside-diphosphate reductase beta chain: EIB73_14140.
Step 6: dCDP <=> dCTP. ATP + dCDP <=> ADP + dCTP (R02326, EC 2.7.4.6). Catalysed by nucleoside-diphosphate kinase: EIB73_02490.
Step 7: New starting compound: UDP <=> dUDP. dUDP + Thioredoxin disulfide + H2O <=> Thioredoxin + UDP (R02018, EC 1.17.4.1). Catalysed by ribonucleoside-diphosphate reductase alpha chain: EIB73_03375, EIB73_14150; ribonucleoside-diphosphate reductase beta chain: EIB73_14140.
Step 8: dUDP <=> dUTP. ATP + dUDP <=> ADP + dUTP (R02331, EC 2.7.4.6). Catalysed by nucleoside-diphosphate kinase: EIB73_02490.

## Reaction sequence 10
Step 1: Chorismate <=> Anthranilate. Chorismate + Ammonia <=> Anthranilate + Pyruvate + H2O (R00985, EC 4.1.3.27). Catalysed by anthranilate synthase component I: EIB73_01890; anthranilate synthase component II: EIB73_01895. Alternatively: Chorismate + L-Glutamine <=> Anthranilate + Pyruvate + L-Glutamate (R00986, EC 4.1.3.27). Catalysed by anthranilate synthase component I: EIB73_01890; anthranilate synthase component II: EIB73_01895.
Step 2: Anthranilate <=> N-(5-Phospho-D-ribosyl)anthranilate. N-(5-Phospho-D-ribosyl)anthranilate + Diphosphate <=> Anthranilate + 5-Phospho-alpha-D-ribose 1-diphosphate (R01073, EC 2.4.2.18). Catalysed by anthranilate phosphoribosyltransferase: trpD (EIB73_01900).
Step 3: N-(5-Phospho-D-ribosyl)anthranilate <=> 1-(2-Carboxyphenylamino)-1-deoxy-D-ribulose 5-phosphate (R03509, EC 5.3.1.24). Catalysed by phosphoribosylanthranilate isomerase: EIB73_01910.
Step 4: 1-(2-Carboxyphenylamino)-1-deoxy-D-ribulose 5-phosphate <=> Indoleglycerol phosphate. 1-(2-Carboxyphenylamino)-1-deoxy-D-ribulose 5-phosphate <=> Indoleglycerol phosphate + CO2 + H2O (R03508, EC 4.1.1.48). Catalysed by indole-3-glycerol phosphate synthase: trpC (EIB73_01905).
Step 5: Indoleglycerol phosphate <=> L-Tryptophan. L-Serine + Indoleglycerol phosphate <=> L-Tryptophan + D-Glyceraldehyde 3-phosphate + H2O (R02722, EC 4.2.1.20). Catalysed by tryptophan synthase alpha chain: EIB73_01925; tryptophan synthase beta chain: trpB (EIB73_01920).

## Reaction sequence 11
Step 1: Acetyl-CoA + Oxaloacetate <=> Citrate. Reaction R00351 (EIB73_08445), as in step 1 of reaction sequence 2.
Step 2: Citrate <=> cis-Aconitate. Reaction R01325 (EIB73_11505), as in step 2 of reaction sequence 2.
Step 3: cis-Aconitate <=> Isocitrate. Reaction R01900 (EIB73_11505), as in step 2 of reaction sequence 2.
Step 4: Isocitrate <=> Glyoxylate. Isocitrate <=> Succinate + Glyoxylate (R00479, EC 4.1.3.1). Catalysed by isocitrate/methylisocitrate lyase: aceA (EIB73_05510).
Step 5: Acetyl-CoA + Glyoxylate <=> (S)-Malate. (S)-Malate + CoA <=> Acetyl-CoA + H2O + Glyoxylate (R00472, EC 2.3.3.9). Catalysed by malate synthase: aceB (EIB73_05515).
Step 6: (S)-Malate <=> Oxaloacetate. Reaction R00342 (EIB73_07165), as in step 10 of reaction sequence 2.

## Reaction sequence 12 (genes listed for only part of it)
Step 1: Geranylgeranyl diphosphate <=> Prephytoene diphosphate. 2 Geranylgeranyl diphosphate <=> Diphosphate + Prephytoene diphosphate (R02065, EC 2.5.1.32). Catalysed by 15-cis-phytoene synthase: EIB73_01790.
Step 2: Prephytoene diphosphate <=> 15-cis-Phytoene. Prephytoene diphosphate <=> Diphosphate + 15-cis-Phytoene (R04218, EC 2.5.1.32). Catalysed by 15-cis-phytoene synthase: EIB73_01790.
Step 3: 15-cis-Phytoene <=> 15,9'-dicis-Phytofluene. Reaction R09653. No gene is listed for this step.
Step 4: 15,9'-dicis-Phytofluene <=> 9,15,9'-tricis-zeta-Carotene. Reaction R09654. No gene is listed for this step.
Step 5: 9,15,9'-tricis-zeta-Carotene <=> 9,9'-dicis-zeta-Carotene. Reaction R09655. No gene is listed for this step.
Step 6: 9,9'-dicis-zeta-Carotene <=> 7,9,9'-tricis-Neurosporene. Reaction R09656. No gene is listed for this step.
Step 7: 7,9,9'-tricis-Neurosporene <=> 7,9,7',9'-tetracis-Lycopene. Reaction R09658. No gene is listed for this step.
Step 8: 7,9,7',9'-tetracis-Lycopene <=> Lycopene. Reaction R07512. No gene is listed for this step.
Step 9: From the product of step 2: 15-cis-Phytoene <=> all-trans-Phytofluene. 15-cis-Phytoene + Acceptor <=> all-trans-Phytofluene + Reduced acceptor (R09692, EC 1.3.99.28, 1.3.99.29, 1.3.99.31). Catalysed by phytoene desaturase: crtI (EIB73_01795).
Step 10: all-trans-Phytofluene <=> all-trans-zeta-Carotene. all-trans-Phytofluene + Acceptor <=> all-trans-zeta-Carotene + Reduced acceptor (R04787, EC 1.3.99.28, 1.3.99.29, 1.3.99.31). Catalysed by phytoene desaturase: crtI.
Step 11: all-trans-zeta-Carotene <=> all-trans-Neurosporene. all-trans-zeta-Carotene + Reduced acceptor + Oxygen <=> all-trans-Neurosporene + 2 H2O + Acceptor (R04798, EC 1.3.99.26, 1.3.99.28, 1.3.99.31). Catalysed by phytoene desaturase: crtI.
Step 12: all-trans-Neurosporene <=> Lycopene. all-trans-Neurosporene + Reduced acceptor + Oxygen <=> Lycopene + Acceptor + 2 H2O (R04800, EC 1.3.99.26, 1.3.99.31). Catalysed by phytoene desaturase: crtI.

## Reaction sequence 13
Step 1: IMP <=> Xanthosine 5'-phosphate. IMP + NAD+ + H2O <=> Xanthosine 5'-phosphate + NADH + H+ (R01130, EC 1.1.1.205). Catalysed by IMP dehydrogenase: guaB (EIB73_07980).
Step 2: Xanthosine 5'-phosphate <=> GMP. ATP + Xanthosine 5'-phosphate + Ammonia <=> AMP + Diphosphate + GMP (R01230, EC 6.3.5.2). Catalysed by GMP synthase (glutamine-hydrolysing): EIB73_00115. Alternatively: ATP + Xanthosine 5'-phosphate + L-Glutamine + H2O <=> AMP + Diphosphate + GMP + L-Glutamate (R01231, EC 6.3.5.2). Catalysed by GMP synthase (glutamine-hydrolysing): EIB73_00115.
Step 3: GMP <=> GDP. ATP + GMP <=> ADP + GDP (R00332, EC 2.7.4.8). Catalysed by guanylate kinase: EIB73_13340.
Step 4: GDP <=> GTP. ATP + GDP <=> ADP + GTP (R00330, EC 2.7.4.6). Catalysed by nucleoside-diphosphate kinase: EIB73_02490.

## Reaction sequence 14
Step 1: UMP <=> UDP. ATP + UMP <=> ADP + UDP (R00158, EC 2.7.4.22). Catalysed by uridylate kinase: EIB73_02930.
Step 2: UDP <=> UTP. ATP + UDP <=> ADP + UTP (R00156, EC 2.7.4.6). Catalysed by nucleoside-diphosphate kinase: EIB73_02490.
Step 3: UTP <=> CTP. ATP + UTP + Ammonia <=> ADP + Orthophosphate + CTP (R00571, EC 6.3.4.2). Catalysed by CTP synthase: EIB73_12395. Alternatively: ATP + UTP + L-Glutamine + H2O <=> ADP + Orthophosphate + CTP + L-Glutamate (R00573, EC 6.3.4.2). Catalysed by CTP synthase: EIB73_12395.
Step 4: CTP <=> CDP. ATP + CDP <=> ADP + CTP (R00570, EC 2.7.4.6). Catalysed by nucleoside-diphosphate kinase: EIB73_02490.

## Reaction sequence 15
Step 1: L-Aspartate <=> Iminoaspartate. L-Aspartate + Oxygen <=> Iminoaspartate + Hydrogen peroxide (R00481, EC 1.4.3.16). Catalysed by L-aspartate oxidase: nadB (EIB73_09300).
Step 2: Iminoaspartate <=> Quinolinate. Quinolinate + 2 H2O + Orthophosphate <=> Iminoaspartate + Glycerone phosphate (R04292, EC 2.5.1.72). Catalysed by quinolinate synthase: nadA (EIB73_13330).
Step 3: Quinolinate <=> Nicotinate D-ribonucleotide. Nicotinate D-ribonucleotide + Diphosphate + CO2 <=> Quinolinate + 5-Phospho-alpha-D-ribose 1-diphosphate (R03348, EC 2.4.2.19). Catalysed by nicotinate-nucleotide pyrophosphorylase (carboxylating): nadC (EIB73_09305).
Step 4: Nicotinate D-ribonucleotide <=> Deamino-NAD+. ATP + Nicotinate D-ribonucleotide <=> Diphosphate + Deamino-NAD+ (R03005, EC 2.7.7.18). Catalysed by nicotinate-nucleotide adenylyltransferase: EIB73_12745.
Step 5: Deamino-NAD+ <=> NAD+. ATP + Deamino-NAD+ + Ammonia <=> AMP + Diphosphate + NAD+ (R00189, EC 6.3.1.5). Catalysed by NAD+ synthase: nadE (EIB73_06745).

## Reaction sequence 16
Step 1: Pantothenate <=> D-4'-Phosphopantothenate. ATP + Pantothenate <=> ADP + D-4'-Phosphopantothenate (R03018, EC 2.7.1.33). Catalysed by type III pantothenate kinase: EIB73_10610.
Step 2: D-4'-Phosphopantothenate <=> (R)-4'-Phosphopantothenoyl-L-cysteine. CTP + D-4'-Phosphopantothenate + L-Cysteine <=> CMP + Diphosphate + (R)-4'-Phosphopantothenoyl-L-cysteine (R04231, EC 6.3.2.5). Catalysed by phosphopantothenoylcysteine decarboxylase / phosphopantothenate---cysteine ligase: coaBC (EIB73_11060).
Step 3: (R)-4'-Phosphopantothenoyl-L-cysteine <=> Pantetheine 4'-phosphate. (R)-4'-Phosphopantothenoyl-L-cysteine <=> Pantetheine 4'-phosphate + CO2 (R03269, EC 4.1.1.36). Catalysed by phosphopantothenoylcysteine decarboxylase / phosphopantothenate---cysteine ligase: coaBC.
Step 4: Pantetheine 4'-phosphate <=> Dephospho-CoA. ATP + Pantetheine 4'-phosphate <=> Diphosphate + Dephospho-CoA (R03035, EC 2.7.7.3). Catalysed by pantetheine-phosphate adenylyltransferase: EIB73_07810.
Step 5: Dephospho-CoA <=> CoA. ATP + Dephospho-CoA <=> ADP + CoA (R00130, EC 2.7.1.24). Catalysed by dephospho-CoA kinase: EIB73_07875.

## Reaction sequence 17
Step 1: IMP <=> N6-(1,2-Dicarboxyethyl)-AMP. GTP + IMP + L-Aspartate <=> GDP + Orthophosphate + N6-(1,2-Dicarboxyethyl)-AMP (R01135, EC 6.3.4.4). Catalysed by adenylosuccinate synthase: EIB73_00785.
Step 2: N6-(1,2-Dicarboxyethyl)-AMP <=> AMP. N6-(1,2-Dicarboxyethyl)-AMP <=> Fumarate + AMP (R01083, EC 4.3.2.2). Catalysed by adenylosuccinate lyase: EIB73_00970.
Step 3: AMP <=> ADP. ATP + AMP <=> 2 ADP (R00127, EC 2.7.4.3). Catalysed by adenylate kinase: EIB73_00775.
Step 4: ADP <=> ATP. ATP + NDP <=> ADP + Nucleoside triphosphate (R00331, EC 2.7.4.6). Catalysed by nucleoside-diphosphate kinase: EIB73_02490.

## Reaction sequence 18
Step 1: D-Ribulose 5-phosphate <=> D-Arabinose 5-phosphate. D-Arabinose 5-phosphate <=> D-Ribulose 5-phosphate (R01530, EC 5.3.1.13). Catalysed by arabinose-5-phosphate isomerase: EIB73_03400.
Step 2: D-Arabinose 5-phosphate <=> 3-Deoxy-D-manno-octulosonate 8-phosphate. 3-Deoxy-D-manno-octulosonate 8-phosphate + Orthophosphate <=> Phosphoenolpyruvate + D-Arabinose 5-phosphate + H2O (R03254, EC 2.5.1.55). Catalysed by 2-dehydro-3-deoxyphosphooctonate aldolase (KDO 8-P synthase): EIB73_02860.
Step 3: 3-Deoxy-D-manno-octulosonate 8-phosphate <=> 3-Deoxy-D-manno-octulosonate. 3-Deoxy-D-manno-octulosonate 8-phosphate + H2O <=> 3-Deoxy-D-manno-octulosonate + Orthophosphate (R03350, EC 3.1.3.45). Catalysed by 3-deoxy-D-manno-octulosonate 8-phosphate phosphatase (KDO 8-P phosphatase): EIB73_10450.
Step 4: 3-Deoxy-D-manno-octulosonate <=> CMP-3-deoxy-D-manno-octulosonate. CTP + 3-Deoxy-D-manno-octulosonate <=> Diphosphate + CMP-3-deoxy-D-manno-octulosonate (R03351, EC 2.7.7.38). Catalysed by 3-deoxy-manno-octulosonate cytidylyltransferase (CMP-KDO synthetase): kdsB (EIB73_02260).

## Reaction sequence 19 (genes listed for only part of it)
Step 1: L-Histidine <=> Urocanate. L-Histidine <=> Urocanate + Ammonia (R01168, EC 4.3.1.3). Catalysed by histidine ammonia-lyase: hutH (EIB73_06860).
Step 2: Urocanate <=> 4-Imidazolone-5-propanoate. 4-Imidazolone-5-propanoate <=> Urocanate + H2O (R02914, EC 4.2.1.49). Catalysed by urocanate hydratase: EIB73_02315.
Step 3: 4-Imidazolone-5-propanoate <=> N-Formimino-L-glutamate. 4-Imidazolone-5-propanoate + H2O <=> N-Formimino-L-glutamate (R02288, EC 3.5.2.7). Catalysed by imidazolonepropionase: EIB73_07910.
Step 4: N-Formimino-L-glutamate <=> N-Formyl-L-glutamate. Reaction R02286. No gene is listed for this step.
Step 5: N-Formyl-L-glutamate <=> L-Glutamate. Reaction R00525. No gene is listed for this step.
* Alternative to steps 4-5: N-Formimino-L-glutamate <=> L-Glutamate. N-Formimino-L-glutamate + H2O <=> L-Glutamate + Formamide (R02285, EC 3.5.3.8). Catalysed by formiminoglutamase: hutG (EIB73_08970).

## Reaction sequence 20
Step 1: Glycine + Lipoylprotein <=> [Protein]-S8-aminomethyldihydrolipoyllysine + CO2 (R03425, EC 1.4.4.2). Catalysed by glycine cleavage system P protein (glycine dehydrogenase): gcvP (EIB73_04590).
Step 2: [Protein]-S8-aminomethyldihydrolipoyllysine + Tetrahydrofolate <=> Dihydrolipoylprotein + 5,10-Methylenetetrahydrofolate + Ammonia (R04125, EC 2.1.2.10). Catalysed by glycine cleavage system T protein (aminomethyltransferase): gcvT (EIB73_14925).
Step 3: Dihydrolipoylprotein <=> Lipoylprotein. Dihydrolipoylprotein + NAD+ <=> Lipoylprotein + NADH + H+ (R03815, EC 1.8.1.4). Catalysed by dihydrolipoyl dehydrogenase: lpdA.
Step 4: From the substrate of step 2: Glycine + Tetrahydrofolate <=> Ammonia + 5,10-Methylenetetrahydrofolate. Glycine + Tetrahydrofolate + NAD+ <=> 5,10-Methylenetetrahydrofolate + Ammonia + CO2 + NADH + H+ (R01221, EC 1.4.1.27). Catalysed by glycine cleavage system P protein (glycine dehydrogenase): gcvP; dihydrolipoyl dehydrogenase: lpdA; glycine cleavage system T protein (aminomethyltransferase): gcvT; glycine cleavage system H protein: gcvH (EIB73_06950).

## Reaction sequence 21 (genes listed for only part of it)
Step 1: Acetyl-CoA <=> Malonyl-CoA. ATP + Acetyl-CoA + HCO3- <=> ADP + Orthophosphate + Malonyl-CoA (R00742, EC 6.4.1.2). Catalysed by acetyl-CoA carboxylase, biotin carboxylase subunit: accC (EIB73_07635); acetyl-CoA carboxylase carboxyl transferase subunit alpha: EIB73_07595; acetyl-CoA carboxylase carboxyl transferase subunit beta: accD (EIB73_09820); acetyl-CoA carboxylase biotin carboxyl carrier protein: accB (EIB73_07640).
Step 2: Malonyl-CoA <=> Malonyl-[acyl-carrier protein]. Malonyl-CoA + Acyl-carrier protein <=> CoA + Malonyl-[acyl-carrier protein] (R01626, EC 2.3.1.39). Catalysed by [acyl-carrier-protein] S-malonyltransferase: fabD (EIB73_09060).
Step 3: From the substrate of step 1: Acetyl-CoA <=> Acetyl-[acyl-carrier protein]. Reaction R01624. No gene is listed for this step.
Step 4: Acetyl-[acyl-carrier protein] + Malonyl-[acyl-carrier protein] <=> Acetoacetyl-[acp]. Reaction R04355 (EIB73_04515, fabF), as in step 1 of reaction sequence 1.
* Alternative to steps 3-4: Acetyl-CoA + Malonyl-[acyl-carrier protein] <=> Acetoacetyl-[acp]. Acetyl-CoA + Malonyl-[acyl-carrier protein] <=> Acetoacetyl-[acp] + CoA + CO2 (R10707, EC 2.3.1.180). Catalysed by 3-oxoacyl-[acyl-carrier-protein] synthase III: EIB73_02445, EIB73_14860.

## Reaction sequence 22
Step 1: D-Glucose 1-phosphate <=> dTDP-glucose. dTTP + D-Glucose 1-phosphate <=> Diphosphate + dTDP-glucose (R02328, EC 2.7.7.24). Catalysed by glucose-1-phosphate thymidylyltransferase: EIB73_11810, rfbA (EIB73_13650).
Step 2: dTDP-glucose <=> dTDP-4-oxo-6-deoxy-D-glucose. dTDP-glucose <=> dTDP-4-oxo-6-deoxy-D-glucose + H2O (R06513, EC 4.2.1.46). Catalysed by dTDP-glucose 4,6-dehydratase: rfbB (EIB73_13640).
Step 3: dTDP-4-oxo-6-deoxy-D-glucose <=> dTDP-4-dehydro-beta-L-rhamnose (R06514, EC 5.1.3.13). Catalysed by dTDP-4-dehydrorhamnose 3,5-epimerase: rfbC (EIB73_13635).
Step 4: dTDP-4-dehydro-beta-L-rhamnose <=> dTDP-L-rhamnose. dTDP-L-rhamnose + NADP+ <=> dTDP-4-dehydro-beta-L-rhamnose + NADPH + H+ (R02777, EC 1.1.1.133). Catalysed by dTDP-4-dehydrorhamnose reductase: rfbD (EIB73_11710).

## Reaction sequence 23
Step 1: Octanoyl-[acp] <=> [Lipoyl-carrier protein E2]-N6-octanoyl-L-lysine. Octanoyl-[acp] + Lipoyl-carrier protein E2 <=> [Lipoyl-carrier protein E2]-N6-octanoyl-L-lysine + Acyl-carrier protein (R12427, EC 2.3.1.181). Catalysed by lipoyl(octanoyl) transferase: lipB (EIB73_01930).
Step 2: [Lipoyl-carrier protein E2]-N6-octanoyl-L-lysine <=> Enzyme N6-(dihydrolipoyl)lysine. [Lipoyl-carrier protein E2]-N6-octanoyl-L-lysine + [Fe-S] cluster scaffold protein carrying a [4Fe-4S]2+ cluster + 2 S-Adenosyl-L-methionine + 2 Reduced [2Fe-2S] ferredoxin + 8 H+ <=> Enzyme N6-(dihydrolipoyl)lysine + [Fe-S] cluster scaffold protein + 2 Hydrogen sulfide + 4 Fe2+ + 2 L-Methionine + 2 5'-Deoxyadenosine + 2 Oxidized [2Fe-2S] ferredoxin (R12423, EC 2.8.1.8). Catalysed by lipoyl synthase: lipA (EIB73_14195).
Step 3: From the substrate of step 1: Octanoyl-[acp] <=> [Glycine cleavage system H]-N6-octanoyl-L-lysine. Octanoyl-[acp] + Glycine cleavage system H <=> [Glycine cleavage system H]-N6-octanoyl-L-lysine + Acyl-carrier protein (R12428, EC 2.3.1.181). Catalysed by lipoyl(octanoyl) transferase: lipB.
Step 4: [Glycine cleavage system H]-N6-octanoyl-L-lysine <=> Dihydrolipoylprotein. [Glycine cleavage system H]-N6-octanoyl-L-lysine + [Fe-S] cluster scaffold protein carrying a [4Fe-4S]2+ cluster + 2 S-Adenosyl-L-methionine + 2 Reduced [2Fe-2S] ferredoxin + 8 H+ <=> Dihydrolipoylprotein + [Fe-S] cluster scaffold protein + 2 Hydrogen sulfide + 4 Fe2+ + 2 L-Methionine + 2 5'-Deoxyadenosine + 2 Oxidized [2Fe-2S] ferredoxin (R12424, EC 2.8.1.8). Catalysed by lipoyl synthase: lipA.

## Reaction sequence 24
Step 1: L-Ornithine <=> L-Glutamate 5-semialdehyde. L-Ornithine + 2-Oxoglutarate <=> L-Glutamate 5-semialdehyde + L-Glutamate (R00667, EC 2.6.1.13). Catalysed by ornithine--oxo-acid transaminase: rocD (EIB73_07630).
Step 2: L-Glutamate 5-semialdehyde <=> (S)-1-Pyrroline-5-carboxylate. L-Glutamate 5-semialdehyde <=> (S)-1-Pyrroline-5-carboxylate + H2O (R03314). Non-enzymatic.
Step 3: (S)-1-Pyrroline-5-carboxylate <=> L-Proline. L-Proline + NAD+ <=> (S)-1-Pyrroline-5-carboxylate + NADH + H+ (R01248, EC 1.5.1.2). Catalysed by pyrroline-5-carboxylate reductase: EIB73_07745. Alternatively: L-Proline + NADP+ <=> (S)-1-Pyrroline-5-carboxylate + NADPH + H+ (R01251, EC 1.5.1.2). Catalysed by pyrroline-5-carboxylate reductase: EIB73_07745.
Step 4: L-Proline <=> (S)-1-Pyrroline-5-carboxylate. L-Proline + Quinone <=> (S)-1-Pyrroline-5-carboxylate + Hydroquinone (R01253, EC 1.5.5.2). Catalysed by proline dehydrogenase: EIB73_01010.

## Reaction sequence 25
Step 1: UDP-N-acetyl-alpha-D-glucosamine <=> UDP-N-acetyl-2-amino-2-deoxy-D-glucuronate. UDP-N-acetyl-alpha-D-glucosamine + 2 NAD+ + H2O <=> UDP-N-acetyl-2-amino-2-deoxy-D-glucuronate + 2 NADH + 2 H+ (R00421, EC 1.1.1.136). Catalysed by UDP-N-acetyl-D-glucosamine/UDP-N-acetyl-D-galactosamine dehydrogenase: EIB73_13425.
Step 2: UDP-N-acetyl-2-amino-2-deoxy-D-glucuronate <=> UDP-N-acetyl-D-galactosaminuronic acid (R08706, EC 5.1.3.45). Catalysed by UDP-N-acetylglucosamine/UDP-N-acetyl-alpha-D-glucosaminouronate 4-epimerase: EIB73_13420.
Step 3: From the substrate of step 1: UDP-N-acetyl-alpha-D-glucosamine <=> UDP-N-acetyl-D-galactosamine (R00418, EC 5.1.3.7). Catalysed by UDP-N-acetylglucosamine/UDP-N-acetyl-alpha-D-glucosaminouronate 4-epimerase: EIB73_13420.
Step 4: UDP-N-acetyl-D-galactosamine <=> UDP-N-acetyl-D-galactosaminuronic acid. UDP-N-acetyl-D-galactosamine + 2 NAD+ + H2O <=> UDP-N-acetyl-D-galactosaminuronic acid + 2 NADH + 2 H+ (R06894, EC 1.1.1.-). Catalysed by UDP-N-acetyl-D-glucosamine/UDP-N-acetyl-D-galactosamine dehydrogenase: EIB73_13425.

## Reaction sequence 26
Step 1: Lycopene <=> gamma-Carotene (R05341, EC 5.5.1.19). Catalysed by lycopene beta-cyclase: EIB73_04130.
Step 2: gamma-Carotene <=> beta-Carotene (R03824, EC 5.5.1.19). Catalysed by lycopene beta-cyclase: EIB73_04130.
Step 3: beta-Carotene => beta-Cryptoxanthin. beta-Carotene + 2 Reduced ferredoxin + H+ + Oxygen <=> beta-Cryptoxanthin + 2 Oxidized ferredoxin + H2O (R07558, EC 1.14.15.24). Catalysed by beta-carotene 3-hydroxylase: EIB73_01780.
Step 4: beta-Cryptoxanthin => Zeaxanthin. beta-Cryptoxanthin + 2 Reduced ferredoxin + H+ + Oxygen <=> Zeaxanthin + 2 Oxidized ferredoxin + H2O (R07559, EC 1.14.15.24). Catalysed by beta-carotene 3-hydroxylase: EIB73_01780.

## Reaction sequence 27
Step 1: Dimethylallyl diphosphate + Isopentenyl diphosphate <=> Geranyl diphosphate. Dimethylallyl diphosphate + Isopentenyl diphosphate <=> Diphosphate + Geranyl diphosphate (R01658, EC 2.5.1.1). Catalysed by geranylgeranyl diphosphate synthase, type II: EIB73_00740.
Step 2: Geranyl diphosphate + Isopentenyl diphosphate <=> trans,trans-Farnesyl diphosphate. Geranyl diphosphate + Isopentenyl diphosphate <=> Diphosphate + trans,trans-Farnesyl diphosphate (R02003, EC 2.5.1.10). Catalysed by geranylgeranyl diphosphate synthase, type II: EIB73_00740.
Step 3: trans,trans-Farnesyl diphosphate + Isopentenyl diphosphate <=> Geranylgeranyl diphosphate. trans,trans-Farnesyl diphosphate + Isopentenyl diphosphate <=> Diphosphate + Geranylgeranyl diphosphate (R02061, EC 2.5.1.29). Catalysed by geranylgeranyl diphosphate synthase, type II: EIB73_00740.

## Reaction sequence 28
Step 1: Phosphatidate <=> CDP-diacylglycerol. CTP + Phosphatidate <=> Diphosphate + CDP-diacylglycerol (R01799, EC 2.7.7.41). Catalysed by phosphatidate cytidylyltransferase: EIB73_09665.
Step 2: CDP-diacylglycerol <=> Phosphatidylserine. CDP-diacylglycerol + L-Serine <=> CMP + Phosphatidylserine (R01800, EC 2.7.8.8). Catalysed by CDP-diacylglycerol---serine O-phosphatidyltransferase: EIB73_05325.
Step 3: Phosphatidylserine <=> Phosphatidylethanolamine. Phosphatidylserine <=> Phosphatidylethanolamine + CO2 (R02055, EC 4.1.1.65). Catalysed by phosphatidylserine decarboxylase: EIB73_08875, EIB73_09670, EIB73_12030.

## Reaction sequence 29 (genes listed for only part of it)
Step 1: D-Glucose 1-phosphate <=> UDP-glucose. Reaction R00289. No gene is listed for this step.
Step 2: UDP-glucose <=> Amylose. Reaction R00292. No gene is listed for this step.
Step 3: From the substrate of step 1: D-Glucose 1-phosphate <=> ADP-glucose. ATP + D-Glucose 1-phosphate <=> Diphosphate + ADP-glucose (R00948, EC 2.7.7.27). Catalysed by glucose-1-phosphate adenylyltransferase: EIB73_00895.
Step 4: ADP-glucose <=> Amylose. ADP-glucose + Amylose <=> ADP + Amylose (R02421, EC 2.4.1.21). Catalysed by starch synthase: EIB73_00400, EIB73_14445.
Step 5: Amylose <=> Starch (R02110, EC 2.4.1.18). Catalysed by 1,4-alpha-glucan branching enzyme: glgB (EIB73_00395).

## Reaction sequence 30
Step 1: D-Fructose 6-phosphate <=> D-Mannose 6-phosphate. D-Mannose 6-phosphate <=> D-Fructose 6-phosphate (R00772, EC 5.3.1.8). Catalysed by mannose-6-phosphate isomerase: EIB73_07605.
Step 2: D-Mannose 6-phosphate <=> D-Mannose 1-phosphate (R01818, EC 5.4.2.8). Catalysed by phosphomannomutase: glmM (EIB73_10520).
Step 3: D-Mannose 1-phosphate <=> GDP-mannose. GTP + D-Mannose 1-phosphate <=> Diphosphate + GDP-mannose (R00885, EC 2.7.7.13). Catalysed by mannose-1-phosphate guanylyltransferase: EIB73_10185.

## Reaction sequence 31
Step 1: L-Serine <=> O-Acetyl-L-serine. L-Serine + Acetyl-CoA <=> O-Acetyl-L-serine + CoA (R00586, EC 2.3.1.30). Catalysed by serine O-acetyltransferase: EIB73_07170, EIB73_09210.
Step 2: O-Acetyl-L-serine + Hydrogen sulfide <=> L-Cysteine. O-Acetyl-L-serine + Hydrogen sulfide <=> L-Cysteine + Acetate (R00897, EC 2.5.1.47). Catalysed by cysteine synthase: cysK (EIB73_07175).

## Reaction sequence 32
Step 1: L-Serine + L-Homocysteine <=> L-Cystathionine. L-Serine + L-Homocysteine <=> L-Cystathionine + H2O (R01290, EC 4.2.1.22). Catalysed by cystathionine beta-synthase: EIB73_02875, EIB73_05195.
Step 2: L-Cystathionine <=> L-Cysteine. L-Cystathionine + H2O <=> L-Cysteine + Ammonia + 2-Oxobutanoate (R01001, EC 4.4.1.1). Catalysed by cystathionine gamma-lyase: EIB73_06765.

## Reaction sequence 33
Step 1: UDP-glucose <=> UDP-glucuronate. UDP-glucose + H2O + 2 NAD+ <=> UDP-glucuronate + 2 NADH + 2 H+ (R00286, EC 1.1.1.22). Catalysed by UDPglucose 6-dehydrogenase: EIB73_09105.
Step 2: UDP-glucuronate <=> UDP-D-galacturonate (R01385, EC 5.1.3.6). Catalysed by UDP-glucuronate 4-epimerase: EIB73_09980.

## Reaction sequence 34 (genes listed for only part of it)
Step 1: GTP <=> Formamidopyrimidine nucleoside triphosphate. GTP + H2O <=> Formamidopyrimidine nucleoside triphosphate (R00428, EC 3.5.4.16). Catalysed by GTP cyclohydrolase IA: folE (EIB73_12990).
Step 2: Formamidopyrimidine nucleoside triphosphate <=> 2,5-Diaminopyrimidine nucleoside triphosphate. Formamidopyrimidine nucleoside triphosphate + H2O <=> 2,5-Diaminopyrimidine nucleoside triphosphate + Formate (R05046, EC 3.5.4.16). Catalysed by GTP cyclohydrolase IA: folE.
Step 3: 2,5-Diaminopyrimidine nucleoside triphosphate <=> 2,5-Diamino-6-(5'-triphosphoryl-3',4'-trihydroxy-2'-oxopentyl)-amino-4-oxopyrimidine (R05048, EC 3.5.4.16). Catalysed by GTP cyclohydrolase IA: folE.
Step 4: 2,5-Diamino-6-(5'-triphosphoryl-3',4'-trihydroxy-2'-oxopentyl)-amino-4-oxopyrimidine <=> 7,8-Dihydroneopterin 3'-triphosphate. 7,8-Dihydroneopterin 3'-triphosphate + H2O <=> 2,5-Diamino-6-(5'-triphosphoryl-3',4'-trihydroxy-2'-oxopentyl)-amino-4-oxopyrimidine (R04639, EC 3.5.4.16). Catalysed by GTP cyclohydrolase IA: folE.
Step 5: 7,8-Dihydroneopterin 3'-triphosphate <=> Dihydroneopterin phosphate. Reaction R04638. No gene is listed for this step.
Step 6: Dihydroneopterin phosphate <=> 7,8-Dihydroneopterin. Reaction R04621. No gene is listed for this step.
Step 7: 7,8-Dihydroneopterin <=> 6-(Hydroxymethyl)-7,8-dihydropterin. 7,8-Dihydroneopterin <=> Glycolaldehyde + 6-(Hydroxymethyl)-7,8-dihydropterin (R03504, EC 4.1.2.25). Catalysed by 7,8-dihydroneopterin aldolase/epimerase/oxygenase: folB (EIB73_13325); dihydroneopterin aldolase / 2-amino-4-hydroxy-6-hydroxymethyldihydropteridine diphosphokinase: folK (EIB73_06220).
Step 8: 6-(Hydroxymethyl)-7,8-dihydropterin <=> 6-Hydroxymethyl-7,8-dihydropterin diphosphate. ATP + 6-(Hydroxymethyl)-7,8-dihydropterin <=> AMP + 6-Hydroxymethyl-7,8-dihydropterin diphosphate (R03503, EC 2.7.6.3). Catalysed by 2-amino-4-hydroxy-6-hydroxymethyldihydropteridine diphosphokinase: folK (EIB73_07710); dihydroneopterin aldolase / 2-amino-4-hydroxy-6-hydroxymethyldihydropteridine diphosphokinase: folK.
Step 9: From the product of step 7: 6-(Hydroxymethyl)-7,8-dihydropterin <=> Dihydropteroate. 6-(Hydroxymethyl)-7,8-dihydropterin + 4-Aminobenzoate <=> Dihydropteroate + H2O (R03066, EC 2.5.1.15). Catalysed by dihydropteroate synthase: folP (EIB73_02105).
Step 10: From the product of step 8: 6-Hydroxymethyl-7,8-dihydropterin diphosphate <=> Dihydropteroate. 6-Hydroxymethyl-7,8-dihydropterin diphosphate + 4-Aminobenzoate <=> Diphosphate + Dihydropteroate (R03067, EC 2.5.1.15). Catalysed by dihydropteroate synthase: folP.
Step 11: Dihydropteroate <=> Dihydrofolate. ATP + Dihydropteroate + L-Glutamate <=> ADP + Orthophosphate + Dihydrofolate (R02237, EC 6.3.2.12, 6.3.2.17). Catalysed by dihydrofolate synthase / folylpolyglutamate synthase: EIB73_10865.
Step 12: Dihydrofolate <=> Tetrahydrofolate. Tetrahydrofolate + NAD+ <=> Dihydrofolate + NADH + H+ (R00936, EC 1.5.1.3). Catalysed by dihydrofolate reductase: EIB73_07795. Alternatively: Tetrahydrofolate + NADP+ <=> Dihydrofolate + NADPH + H+ (R00939, EC 1.5.1.3). Catalysed by dihydrofolate reductase: EIB73_07795.

## Reaction sequence 35
Step 1: L-Glutamate <=> L-Glutamyl-tRNA(Glu). tRNA(Glu) + L-Glutamate + ATP <=> L-Glutamyl-tRNA(Glu) + Diphosphate + AMP (R05578, EC 6.1.1.24). Catalysed by nondiscriminating glutamyl-tRNA synthetase: EIB73_07600.
Step 2: L-Glutamyl-tRNA(Glu) <=> (S)-4-Amino-5-oxopentanoate. L-Glutamyl-tRNA(Glu) + NADPH + H+ <=> (S)-4-Amino-5-oxopentanoate + tRNA(Glu) + NADP+ (R04109, EC 1.2.1.70). Catalysed by glutamyl-tRNA reductase: hemA (EIB73_10665).

This pathway is Metabolic pathways - Kaistella carnis.
KEGG pathway ccas01100
